Glyoxylate and dicarboxylate metabolism in Bacteroidales bacterium H10 (metagenomic species pangenome msp_0517)
Subsystem of Gut microbiome atlas model msp_0517, a genome-scale metabolic model of Bacteroidales bacterium H10 (metagenomic species pangenome msp_0517). It holds 8 reactions.
The model file names no subsystems; reactions are grouped by the subsystem or pathway that their identifiers have in BiGG, VMH, KEGG or MetaCyc, so a group may be only a fragment of its pathway.

1. Formate:NAD+ oxidoreductase, EC 1.2.1.2
   NAD + Formate => NADH + CO2  (cytosol)

2. glycine synthase, EC 2.1.2.10
   NAD + Glycine + Tetrahydrofolate <=> NADH + CO2 + NH3 + 5-10-Methylenetetrahydrofolate  (cytosol)

3. glycolaldehyde:NAD+ oxidoreductase, EC 1.2.1.21
   H2O + NAD + Glycolaldehyde => NADH + 2 H+ + Glycolate  (cytosol)

4. (S)-2-Hydroxy-acid:oxygen 2-oxidoreductase, EC 1.1.3.15
   O2 + Glycolate => H2O2 + Glyoxalate  (cytosol)

5. Glycolate:NAD+ oxidoreductase, EC 1.1.1.26, 1.1.1.29
   NADH + Glyoxalate + H+ => NAD + Glycolate  (cytosol)

6. 2-Phosphoglycolate phosphohydrolase, EC 3.1.3.18
   H2O + 2-Phosphoglycolate => Phosphate + H+ + Glycolate  (cytosol)

7. Oxalyl-CoA carboxy-lyase, EC 4.1.1.8
   H+ + Oxalyl-CoA => CO2 + Formyl-CoA  (cytosol)

8. (3R)-3-Hydroxybutanoyl-CoA hydro-lyase, EC 4.2.1.55
   (R)-3-Hydroxybutanoyl-CoA <=> H2O + Crotonyl-CoA  (cytosol)